Organism: Rattus norvegicus
Category: Metabolic

## Summary
A triglyceride (TG, triacylglycerol, TAG, or triacylglyceride) is an ester derived from glycerol and three fatty acids. Triglycerides are the main constituents of body fat in humans and other animals, as well as vegetable fat. They are also present in the blood to enable the bidirectional transference of adipose fat and blood glucose from the liver, and are a major component of human skin oils (Wikipedia). De novo biosynthesis of triglycerides is also known as the phosphatidic acid pathway, and it is mainly associated with the liver and adipose tissue. All membrane-localized enzymes are coloured dark green in the image. First, dihydroxyacetone phosphate (or glycerone phosphate) from glycolysis is used by the cytosolic enzyme glycerol-3-phosphate dehydrogenase [NAD(+)] to synthesize sn-glycerol 3-phosphate. Second, the mitochondrial outer membrane enzyme glycerol-3-phosphate acyltransferase esterifies an acyl-group to the sn-1 position of sn-glycerol 3-phosphate to form 1-acyl-sn-glycerol 3-phosphate (lysophosphatidic acid or LPA). The next three steps are localized to the endoplasmic reticulum membrane. The enzyme 1-acyl-sn-glycerol-3-phosphate acyltransferase converts LPA into phosphatidic acid (1,2-diacyl-sn-glycerol 3-phosphate) by esterifying an acyl-group to the sn-2 position of the glycerol backbone. Next, magnesium-dependent phosphatidate phosphatase catalyzes the conversion of phosphatidic acid into diacylglycerol. Last, the enzyme diacylglycerol O-acyltransferase synthesizes triacylglycerol from diacylglycerol and a fatty acyl-CoA.

## Reactions
1. NADH + Dihydroxyacetone phosphate + Hydrogen Ion => NAD + Glycerol 3-phosphate; catalysed by Glycerol-3-phosphate dehydrogenase [NAD(+)], cytoplasmic (Gpd1l)
2. Linoleoyl-CoA + Glycerol 3-phosphate => Coenzyme A + LPA(18:2(9Z,12Z)/0:0); catalysed by Glycerol-3-phosphate acyltransferase 2, mitochondrial (Gpat2)
3. Transport: LPA(18:2(9Z,12Z)/0:0) [Mitochondrial Outer Membrane] => LPA(18:2(9Z,12Z)/0:0) [Endoplasmic Reticulum Membrane]
4. LPA(18:2(9Z,12Z)/0:0) + Eicosadienoyl-CoA => Coenzyme A + PA(18:2(9Z,12Z)/20:2(11Z,14Z)); catalysed by 1-acylglycerol-3-phosphate O-acyltransferase 1
5. Water + PA(18:2(9Z,12Z)/20:2(11Z,14Z)) => Phosphate + DG(18:2(9Z,12Z)/20:2(11Z,14Z)/0:0); catalysed by Lipin 2
6. Docosadienoyl-CoA + DG(18:2(9Z,12Z)/20:2(11Z,14Z)/0:0) => Coenzyme A + TG(18:2(9Z,12Z)/20:2(11Z,14Z)/22:2(13Z,16Z)); catalysed by Diacylglycerol O-acyltransferase (Dgat1)

## Linked pathways
Glycolysis via Dihydroxyacetone phosphate

## Proteins
Glycerol-3-phosphate dehydrogenase [NAD(+)] (Gpd1l, D3ZAP9); Glycerol-3-phosphate acyltransferase 2, mitochondrial (Gpat2, D3ZI76); 1-acylglycerol-3-phosphate O-acyltransferase 1; Lipin 2; Diacylglycerol O-acyltransferase 1 (Dgat1, Q9ERM3)

## Metabolites
Coenzyme A; DG(18:2(9Z,12Z)/20:2(11Z,14Z)/0:0); Dihydroxyacetone phosphate; Docosadienoyl-CoA; Eicosadienoyl-CoA; Glycerol 3-phosphate; Hydrogen Ion; LPA(18:2(9Z,12Z)/0:0); Linoleoyl-CoA; NAD; NADH; PA(18:2(9Z,12Z)/20:2(11Z,14Z)); Phosphate; TG(18:2(9Z,12Z)/20:2(11Z,14Z)/22:2(13Z,16Z)); Water

Pathway: De Novo Triacylglycerol Biosynthesis TG(18:2(9Z,12Z)/20:2(11Z,14Z)/22:2(13Z,16Z)) (SMP0090770, PW091790)